AGORA 1.03 Blautia wexlerae DSM 19850: genome-scale metabolic model of Blautia wexlerae DSM 19850
AGORA reconstructs the metabolism of human gut microbes semi-automatically (Magnusdottir et al. 2017, PMID 27893703).

The model has 1249 reactions, 1132 metabolites and 854 genes. Metabolites by compartment: cytosol 998, extracellular space 134.

Subsystems (reactions, genes):
- Glycerophospholipid metabolism: 159, 24
- Transport, extracellular: 146, 146
- Exchange/demand reaction: 143, 126
- Fatty acid synthesis: 114, 13
- Cell wall biosynthesis: 56, 26
- Nucleotide interconversion: 51, 37
- Glycolysis/gluconeogenesis: 31, 40
- Vitamin B12 metabolism: 31, 25
- Folate metabolism: 25, 18
- Valine, leucine, and isoleucine metabolism: 23, 16
- Pyruvate metabolism: 22, 30
- Starch and sucrose metabolism: 19, 23
- Arginine and proline metabolism: 18, 28
- Peptide metabolism: 18, 4
- NAD metabolism: 18, 14
- Aminosugar metabolism: 16, 24
- Pyrimidine catabolism: 16, 15
- Pentose phosphate pathway: 16, 26
- Methionine and cysteine metabolism: 15, 18
- Glycine, serine, alanine, and threonine metabolism: 15, 24
- Ubiquinone and other terpenoid-quinone biosynthesis: 14, 1
- Pyrimidine synthesis: 14, 20
- Histidine metabolism: 14, 13
- Terpenoid backbone biosynthesis: 14, 10
- Citric acid cycle: 12, 11
- CoA synthesis: 11, 10
- Purine catabolism: 11, 12
- Purine synthesis: 11, 11
- Vitamin B2 metabolism: 11, 15
- Fructose and mannose metabolism: 11, 14
- Phenylalanine metabolism: 10, 14
- Propanoate metabolism: 9, 13
- Pentose and glucuronate interconversions: 9, 14
- Thiamine metabolism: 9, 18
- Alanine and aspartate metabolism: 9, 10
- Lysine metabolism: 8, 10
- Urea cycle: 8, 12
- Tryptophan metabolism: 8, 8
- Glyoxylate and dicarboxylate metabolism: 7, 14
- Vitamin B6 metabolism: 6, 5
- Biotin metabolism: 6, 12
- Plant polysaccharide degradation: 6, 9
- Reactions with no subsystem: 6, 20
- Glutamate metabolism: 6, 14
- Galactose metabolism: 5, 9
- Unassigned: 5, 6
- Tyrosine metabolism: 4, 10
- beta-Alanine metabolism: 4, 5
- Nucleotide salvage pathway: 4, 3
- Sulfur metabolism: 4, 9
- Heme synthesis: 4, 4
- Fatty acid oxidation: 3, 6
- Cholesterol metabolism: 3, 2
- Lipopolysaccharide biosynthesis: 3, 4
- Inositol phosphate metabolism: 3, 1
- Ascorbate and aldarate metabolism: 2, 4
- Benzoate degradation: 2, 5
- Nucleotide sugar metabolism: 2, 4
- tRNA Charging: 2, 2
- Squalene and cholesterol synthesis: 2, 3
- Aminobenzoate degradation: 1, 1
- Glutathione metabolism: 1, 4
- Methane metabolism: 1, 3
- Tetrahydrobiopterin metabolism: 1, 2
- Taurine and hypotaurine metabolism: 1, 2
- O-Glycan degradation: 1, 7
- Nitrogen metabolism: 1, 2
- Oxidative phosphorylation: 1, 1
- Miscellaneous: 1, 0
- Vitamin A metabolism: 1, 5
- Carbon fixation in photosynthetic organisms: 1, 1
- Selenoamino acid metabolism: 1, 1
- Steroid metabolism: 1, 1
- ROS detoxification: 1, 3
- Bile acid synthesis: 1, 5

Biomass reaction biomass146: 0.0079397 10-Formyltetrahydrofolate + 0.0079397 2-Demethylmenaquinone 8 + 0.0079397 5-Methyltetrahydrofolate + 0.0079397 acyl carrier protein + 0.0018061 Peptidoglycan polymer (n subunits) + 0.0079397 Adenosylcobalamin + 0.0018061 Anteisoheptadecanoyllipoteichoic acid (n=24), linked, unsubstituted + 0.0018061 Anteisoheptadecanoyllipoteichoic acid (n=24), linked, N-acetyl-D-glucosamine + 0.0018061 Anteisoheptadecanoyllipoteichoic acid (n=24), linked, D-alanine substituted + 0.0018061 Anteisoheptadecanoyllipoteichoic acid (n=24), linked, glucose substituted + 0.26756 L-alanine + 0.0079397 S-Adenosyl-L-methionine + 0.1934 L-argininium(1+) + 0.14833 L-asparagine + 0.14833 L-aspartate(1-) + 41.2914 ATP + 0.0079397 calcium(2+) + 0.0079397 Chloride + 0.0085871 cardiolipin (tetraoctadecanoyl, n-C18:0) + 0.0085871 cardiolipin (14-methyl-hexadecanoyl, anteiso-C17) + 0.0085871 cardiolipin (15-methyl-hexadecanoyl, iso-C17) + 0.0079397 Coenzyme A + 0.0079397 Co2+ + 0.026124 CTP + 0.0079397 Cu2+ + 0.056954 L-cysteine + 0.015746 dATP + 0.011129 dCTP + 0.011129 dGTP + DNA replication + 0.015746 dTTP + 0.0079397 Flavin adenine dinucleotide oxidized + 0.0079397 Fe2+ + 0.0079397 Fe3+ + 0.26101 L-glutamine + 0.26101 L-glutamate(1-) + 0.40933 Glycine + 0.0018061 glycerol teichoic acid (n=45), linked, unsubstituted + 0.0018061 glycerol teichoic acid (n=45), linked, D-ala substituted + 0.0018061 glycerol teichoic acid (n=45), linked, glucose substituted + 0.0079397 Reduced glutathione + 0.042403 GTP + 41.257 proton + 0.081948 L-histidine + 0.0018061 Isoheptadecanoyllipoteichoic acid (n=24), linked, unsubstituted + 0.0018061 Isoheptadecanoyllipoteichoic acid (n=24), linked, N-acetyl-D-glucosamine + 0.0018061 Isoheptadecanoyllipoteichoic acid (n=24), linked, D-alanine substituted + 0.0018061 Isoheptadecanoyllipoteichoic acid (n=24), linked, glucose substituted + 0.27043 L-isoleucine + 0.0079397 potassium + 0.34746 L-leucine + 0.3237 L-lysinium(1+) + 0.1135 L-methionine + 0.0079397 magnesium + 0.0079397 Mn2+ + 0.0079397 Menaquinone 8 + 0.0079397 Nicotinamide adenine dinucleotide + 0.0079397 Nicotinamide adenine dinucleotide phosphate + 0.0085871 phosphatidylethanolamine (dioctadecanoyl, n-C18:0) + 0.0085871 Phosphatidylethanolamine (14-methyl-hexadecanoyl, anteiso-C17) + 0.0085871 Phosphatidylethanolamine (15-methyl-hexadecanoyl, iso-C17) + 0.0085871 Phosphatidylglycerol (dioctadecanoyl, n-C18:0) + 0.0085871 Phosphatidylglycerol (14-methyl-hexadecanoyl, anteiso-C17) + 0.0085871 Phosphatidylglycerol (15-methyl-hexadecanoyl, iso-C17) + 0.17619 L-phenylalanine + 0.0079397 Protoheme + 0.16103 L-proline + Protein biosynthesis + 0.0079397 Putrescine + 0.0079397 Pyridoxal 5-phosphate + 0.0079397 Ubiquinone-8 + 0.0079397 Riboflavin + RNA transcription + 0.21675 L-serine + 0.0079397 Siroheme + 0.0079397 sulfate + 0.0079397 Spermidine + 0.0018061 Stearoyllipoteichoic acid (n=24), linked, unsubstituted + 0.0018061 Stearoyllipoteichoic acid (n=24), linked, N-acetyl-D-glucosamine + 0.0018061 Stearoyllipoteichoic acid (n=24), linked, D-alanine substituted + 0.0018061 Stearoyllipoteichoic acid (n=24), linked, glucose substituted + 0.0018061 minor teichoic acid (acetylgalactosamine glucose phosphate, n=30) + 0.0079397 5,6,7,8-Tetrahydrofolate + 0.0079397 Thiamine diphosphate + 0.18684 L-threonine + 0.054496 L-tryptophan + 0.11104 L-tyrosine + 0.0018061 Undecaprenyl diphosphate + 0.028225 UTP + 0.30772 L-valine + 0.0079397 Zinc => 0.0072242 Peptidoglycan polymer (n-1 subunits) + 41.257 ADP + 0.0079397 apoprotein + Produced biomass + 0.0079397 Cobinamide + 0.0079397 5,6-Dimethylbenzimidazole + 45.354 Water + 41.2491 hydrogenphosphate + 0.1849 Diphosphate